Biosynthesis of unsaturated fatty acids in Aggregatibacter aphrophilus (strain NJ8700)
Subsystem of Path2Models BMID000000140465, a genome-scale metabolic model of Aggregatibacter aphrophilus (strain NJ8700). It holds 8 reactions and 13 genes.
The model assigns no subsystems; reactions are grouped by the KEGG pathway of their KEGG reaction, so a group may be only a fragment of its pathway. Arrows are two-way because the pipeline did not curate directions.

reaction | equation | compartment | EC | gene rule | PMID
R07765 | H(+) + NADH(2-) + (2E)-Octadecenoyl-[acp] ⇌ Octadecanoyl-[acyl-carrier protein] + NAD(+) | intracellular | 1.3.1.93 | NT05HA_0379 | -
R07764 | H2O + (2E)-Octadecenoyl-[acp] ⇌ 3-Hydroxyoctadecanoyl-[acp] | intracellular | 4.2.1.134 | NT05HA_1550 | -
R07763 | H(+) + 3-Oxostearoyl-[acp] + NADPH ⇌ 3-Hydroxyoctadecanoyl-[acp] + NADP(+) | intracellular | 1.1.1.100 | NT05HA_1504 or NT05HA_1717 | -
R07759 | H(+) + 3-oxooctadecanoyl-CoA(4-) + NADPH ⇌ 3-hydroxyoctadecanoyl-CoA(4-) + NADP(+) | intracellular | 1.1.1.-, 1.1.1.211, 1.1.1.330 | NT05HA_1504 or NT05HA_1717 | -
R07762 | CO(2) + 3-Oxostearoyl-[acp] + holo-[acyl-carrier protein] ⇌ carboxyacetyl-[acyl-carrier protein] + palmitoyl-[acyl-carrier protein] | intracellular | 2.3.1.179, 2.3.1.199, 2.3.1.41 | NT05HA_1718 or NT05HA_1266 or NT05HA_1715 | -
Palmitoyl-CoA hydrolase | H2O + palmitoyl-CoA ⇌ H(+) + palmitate + CoA | intracellular | 3.1.2.2, 3.1.2.22 | NT05HA_1277 or NT05HA_1072 or NT05HA_0066 or NT05HA_1058 or MetaCyc_GHVL_1242_MONOMER or MetaCyc_GHVL_2328_MONOMER | -
Stearoyl-CoA hydrolase | H2O + stearoyl-CoA(4-) ⇌ H(+) + CoA + stearate | intracellular | 3.1.2.2, 3.1.2.20 | NT05HA_1072 | -
Oleoyl-CoA hydrolase | H2O + oleoyl-CoA(4-) ⇌ H(+) + CoA + oleate | intracellular | 3.1.2.-, 3.1.2.2, 3.1.2.20 | NT05HA_1072 | -